Genome-scale model of Yarrowia lipolytica W29 (yhong075-sketch/iyali26_gem): Synthesis and degradation of ketone bodies
Organism: Yarrowia lipolytica
5 reactions and 3 genes.

reaction | equation | compartment | EC | gene rule | PMID
R411: hydroxymethylglutaryl CoA synthase | H2O + acetyl-CoA + acetoacetyl-CoA -> CoA + 3-hydroxy-3-methylglutaryl-CoA | cytoplasm | 2.3.3.10 | YALI1_F38116g [YALI1F38116g] | -
R1997: (R)-3-Hydroxybutanoate:NAD+ oxidoreductase | NAD + (R)-3-Hydroxybutanoate <-> NADH + acetoacetate | cytoplasm | 1.1.1.30 | - | -
R412: hydroxymethylglutaryl CoA synthase | H2O + acetyl-CoA + acetoacetyl-CoA -> CoA + 3-hydroxy-3-methylglutaryl-CoA | mitochondria | 2.3.3.10 | YALI1_F38116g [YALI1F38116g] | -
R1974: hydroxymethylglutaryl-CoA lyase | 3-hydroxy-3-methylglutaryl-CoA -> acetyl-CoA + acetoacetate + H+_p+1 | mitochondria | 4.1.3.4 | YALI1_B29483g [YALI1B29483g] | -
R1933: succinyl-CoA:acetoacetate CoA-transferase | succinyl-CoA + acetoacetate + H+_p+1 <-> acetoacetyl-CoA + succinate | mitochondria | 2.8.3.5 | YALI1_F34029g [YALI1F34029g] | -